Reactions with no subsystem in an organism or community that the file does not name (part 112 of 113)
Subsystem of modelKMX_BGL (edkerk/pcSecYeastSpecies), a genome-scale metabolic model of an organism or community that the file does not name. It holds 17128 reactions and 738 genes.

- 253 ATP + 506 H2O + 253 GTP + 13 Val-tRNA(Val) + 5 Ile-tRNA(Ile) + 5 Leu-tRNA(Leu) + 2 Met-tRNA(Met) + Cys-tRNA(Cys) + His-tRNA(His) + 3 Tyr-tRNA(Tyr) + 13 Ala-tRNA(Ala) + 4 Asn-tRNA(Asn) + 6 Gln-tRNA(Gln) + 7 Gly-tRNA(Gly) + 22 Lys-tRNA(Lys) + 2 Phe-tRNA(Phe) + 5 Pro-tRNA(Pro) + 8 Ser-tRNA(Ser) + 8 Thr-tRNA(Thr) + 3 Asp-tRNA(Asp) + 13 s_0428 + 5 s_0748 -> 506 H+ + 253 ADP + 506 phosphate + 253 GDP + 13 tRNA(Val), cytoplasmic + 5 tRNA(Ile), cytoplasmic + 5 tRNA(Leu), cytoplasmic + 2 tRNA(Met), cytoplasmic + tRNA(Cys), cytoplasmic + tRNA(His), cytoplasmic + 3 tRNA(Tyr), cytoplasmic + 13 tRNA(Ala), cytoplasmic + 4 tRNA(Asn), cytoplasmic + 6 tRNA(Gln), cytoplasmic + 7 tRNA(Gly), cytoplasmic + 22 tRNA(Lys), cytoplasmic + 2 tRNA(Phe), cytoplasmic + 5 tRNA(Pro), cytoplasmic + 8 tRNA(Ser), cytoplasmic + 8 tRNA(Thr), cytoplasmic + 3 tRNA(Asp), cytoplasmic + 13 s_1583 + 5 s_1591 + KLMA 70190 peptide in the cytoplasm. r_KLMA_70190_peptide_translation, no gene assigned.
- 1033 ATP + 2066 H2O + 1033 GTP + 36 Val-tRNA(Val) + 24 Ile-tRNA(Ile) + 46 Leu-tRNA(Leu) + 16 Trp-tRNA(Trp) + 11 Met-tRNA(Met) + 13 Cys-tRNA(Cys) + 17 His-tRNA(His) + 11 Tyr-tRNA(Tyr) + 29 Ala-tRNA(Ala) + 21 Asn-tRNA(Asn) + 14 Gln-tRNA(Gln) + 37 Gly-tRNA(Gly) + 41 Lys-tRNA(Lys) + 12 Phe-tRNA(Phe) + 22 Pro-tRNA(Pro) + 46 Ser-tRNA(Ser) + 38 Thr-tRNA(Thr) + 34 Asp-tRNA(Asp) + 25 s_0428 + 23 s_0748 -> 2066 H+ + 1033 ADP + 2066 phosphate + 1033 GDP + 36 tRNA(Val), cytoplasmic + 24 tRNA(Ile), cytoplasmic + 46 tRNA(Leu), cytoplasmic + 16 tRNA(Trp), cytoplasmic + 11 tRNA(Met), cytoplasmic + 13 tRNA(Cys), cytoplasmic + 17 tRNA(His), cytoplasmic + 11 tRNA(Tyr), cytoplasmic + 29 tRNA(Ala), cytoplasmic + 21 tRNA(Asn), cytoplasmic + 14 tRNA(Gln), cytoplasmic + 37 tRNA(Gly), cytoplasmic + 41 tRNA(Lys), cytoplasmic + 12 tRNA(Phe), cytoplasmic + 22 tRNA(Pro), cytoplasmic + 46 tRNA(Ser), cytoplasmic + 38 tRNA(Thr), cytoplasmic + 34 tRNA(Asp), cytoplasmic + 25 s_1583 + 23 s_1591 + KLMA 70197 peptide in the cytoplasm. r_KLMA_70197_peptide_translation, no gene assigned.
- 885 ATP + 1770 H2O + 885 GTP + 29 Val-tRNA(Val) + 39 Ile-tRNA(Ile) + 59 Leu-tRNA(Leu) + 5 Trp-tRNA(Trp) + 8 Met-tRNA(Met) + Cys-tRNA(Cys) + 10 His-tRNA(His) + 19 Tyr-tRNA(Tyr) + 23 Ala-tRNA(Ala) + 21 Asn-tRNA(Asn) + 20 Gln-tRNA(Gln) + 10 Gly-tRNA(Gly) + 47 Lys-tRNA(Lys) + 9 Phe-tRNA(Phe) + 8 Pro-tRNA(Pro) + 30 Ser-tRNA(Ser) + 18 Thr-tRNA(Thr) + 28 Asp-tRNA(Asp) + 16 s_0428 + 42 s_0748 -> 1770 H+ + 885 ADP + 1770 phosphate + 885 GDP + 29 tRNA(Val), cytoplasmic + 39 tRNA(Ile), cytoplasmic + 59 tRNA(Leu), cytoplasmic + 5 tRNA(Trp), cytoplasmic + 8 tRNA(Met), cytoplasmic + tRNA(Cys), cytoplasmic + 10 tRNA(His), cytoplasmic + 19 tRNA(Tyr), cytoplasmic + 23 tRNA(Ala), cytoplasmic + 21 tRNA(Asn), cytoplasmic + 20 tRNA(Gln), cytoplasmic + 10 tRNA(Gly), cytoplasmic + 47 tRNA(Lys), cytoplasmic + 9 tRNA(Phe), cytoplasmic + 8 tRNA(Pro), cytoplasmic + 30 tRNA(Ser), cytoplasmic + 18 tRNA(Thr), cytoplasmic + 28 tRNA(Asp), cytoplasmic + 16 s_1583 + 42 s_1591 + KLMA 70234 peptide in the cytoplasm. r_KLMA_70234_peptide_translation, no gene assigned.
- 1659 ATP + 3318 H2O + 1659 GTP + 35 Val-tRNA(Val) + 49 Ile-tRNA(Ile) + 79 Leu-tRNA(Leu) + 4 Trp-tRNA(Trp) + 15 Met-tRNA(Met) + 4 Cys-tRNA(Cys) + 14 His-tRNA(His) + 20 Tyr-tRNA(Tyr) + 47 Ala-tRNA(Ala) + 38 Asn-tRNA(Asn) + 41 Gln-tRNA(Gln) + 35 Gly-tRNA(Gly) + 99 Lys-tRNA(Lys) + 36 Phe-tRNA(Phe) + 31 Pro-tRNA(Pro) + 58 Ser-tRNA(Ser) + 33 Thr-tRNA(Thr) + 57 Asp-tRNA(Asp) + 44 s_0428 + 90 s_0748 -> 3318 H+ + 1659 ADP + 3318 phosphate + 1659 GDP + 35 tRNA(Val), cytoplasmic + 49 tRNA(Ile), cytoplasmic + 79 tRNA(Leu), cytoplasmic + 4 tRNA(Trp), cytoplasmic + 15 tRNA(Met), cytoplasmic + 4 tRNA(Cys), cytoplasmic + 14 tRNA(His), cytoplasmic + 20 tRNA(Tyr), cytoplasmic + 47 tRNA(Ala), cytoplasmic + 38 tRNA(Asn), cytoplasmic + 41 tRNA(Gln), cytoplasmic + 35 tRNA(Gly), cytoplasmic + 99 tRNA(Lys), cytoplasmic + 36 tRNA(Phe), cytoplasmic + 31 tRNA(Pro), cytoplasmic + 58 tRNA(Ser), cytoplasmic + 33 tRNA(Thr), cytoplasmic + 57 tRNA(Asp), cytoplasmic + 44 s_1583 + 90 s_1591 + KLMA 70235 peptide in the cytoplasm. r_KLMA_70235_peptide_translation, no gene assigned.
- 1221 ATP + 2442 H2O + 1221 GTP + 27 Val-tRNA(Val) + 22 Ile-tRNA(Ile) + 43 Leu-tRNA(Leu) + 3 Trp-tRNA(Trp) + 12 Met-tRNA(Met) + 2 Cys-tRNA(Cys) + 5 His-tRNA(His) + 19 Tyr-tRNA(Tyr) + 37 Ala-tRNA(Ala) + 30 Asn-tRNA(Asn) + 24 Gln-tRNA(Gln) + 27 Gly-tRNA(Gly) + 72 Lys-tRNA(Lys) + 16 Phe-tRNA(Phe) + 10 Pro-tRNA(Pro) + 43 Ser-tRNA(Ser) + 22 Thr-tRNA(Thr) + 64 Asp-tRNA(Asp) + 29 s_0428 + 103 s_0748 -> 2442 H+ + 1221 ADP + 2442 phosphate + 1221 GDP + 27 tRNA(Val), cytoplasmic + 22 tRNA(Ile), cytoplasmic + 43 tRNA(Leu), cytoplasmic + 3 tRNA(Trp), cytoplasmic + 12 tRNA(Met), cytoplasmic + 2 tRNA(Cys), cytoplasmic + 5 tRNA(His), cytoplasmic + 19 tRNA(Tyr), cytoplasmic + 37 tRNA(Ala), cytoplasmic + 30 tRNA(Asn), cytoplasmic + 24 tRNA(Gln), cytoplasmic + 27 tRNA(Gly), cytoplasmic + 72 tRNA(Lys), cytoplasmic + 16 tRNA(Phe), cytoplasmic + 10 tRNA(Pro), cytoplasmic + 43 tRNA(Ser), cytoplasmic + 22 tRNA(Thr), cytoplasmic + 64 tRNA(Asp), cytoplasmic + 29 s_1583 + 103 s_1591 + KLMA 70238 peptide in the cytoplasm. r_KLMA_70238_peptide_translation, no gene assigned.
- 1047 ATP + 2094 H2O + 1047 GTP + 23 Val-tRNA(Val) + 29 Ile-tRNA(Ile) + 72 Leu-tRNA(Leu) + 9 Trp-tRNA(Trp) + 13 Met-tRNA(Met) + 6 Cys-tRNA(Cys) + 14 His-tRNA(His) + 26 Tyr-tRNA(Tyr) + 21 Ala-tRNA(Ala) + 35 Asn-tRNA(Asn) + 21 Gln-tRNA(Gln) + 10 Gly-tRNA(Gly) + 39 Lys-tRNA(Lys) + 33 Phe-tRNA(Phe) + 24 Pro-tRNA(Pro) + 50 Ser-tRNA(Ser) + 22 Thr-tRNA(Thr) + 22 Asp-tRNA(Asp) + 15 s_0428 + 39 s_0748 -> 2094 H+ + 1047 ADP + 2094 phosphate + 1047 GDP + 23 tRNA(Val), cytoplasmic + 29 tRNA(Ile), cytoplasmic + 72 tRNA(Leu), cytoplasmic + 9 tRNA(Trp), cytoplasmic + 13 tRNA(Met), cytoplasmic + 6 tRNA(Cys), cytoplasmic + 14 tRNA(His), cytoplasmic + 26 tRNA(Tyr), cytoplasmic + 21 tRNA(Ala), cytoplasmic + 35 tRNA(Asn), cytoplasmic + 21 tRNA(Gln), cytoplasmic + 10 tRNA(Gly), cytoplasmic + 39 tRNA(Lys), cytoplasmic + 33 tRNA(Phe), cytoplasmic + 24 tRNA(Pro), cytoplasmic + 50 tRNA(Ser), cytoplasmic + 22 tRNA(Thr), cytoplasmic + 22 tRNA(Asp), cytoplasmic + 15 s_1583 + 39 s_1591 + KLMA 70282 peptide in the cytoplasm. r_KLMA_70282_peptide_translation, no gene assigned.
- 503 ATP + 1006 H2O + 503 GTP + 18 Val-tRNA(Val) + 11 Ile-tRNA(Ile) + 17 Leu-tRNA(Leu) + 3 Met-tRNA(Met) + 2 His-tRNA(His) + Tyr-tRNA(Tyr) + 20 Ala-tRNA(Ala) + 9 Asn-tRNA(Asn) + 7 Gln-tRNA(Gln) + 6 Gly-tRNA(Gly) + 39 Lys-tRNA(Lys) + 5 Phe-tRNA(Phe) + 3 Pro-tRNA(Pro) + 33 Ser-tRNA(Ser) + 8 Thr-tRNA(Thr) + 25 Asp-tRNA(Asp) + 12 s_0428 + 32 s_0748 -> 1006 H+ + 503 ADP + 1006 phosphate + 503 GDP + 18 tRNA(Val), cytoplasmic + 11 tRNA(Ile), cytoplasmic + 17 tRNA(Leu), cytoplasmic + 3 tRNA(Met), cytoplasmic + 2 tRNA(His), cytoplasmic + tRNA(Tyr), cytoplasmic + 20 tRNA(Ala), cytoplasmic + 9 tRNA(Asn), cytoplasmic + 7 tRNA(Gln), cytoplasmic + 6 tRNA(Gly), cytoplasmic + 39 tRNA(Lys), cytoplasmic + 5 tRNA(Phe), cytoplasmic + 3 tRNA(Pro), cytoplasmic + 33 tRNA(Ser), cytoplasmic + 8 tRNA(Thr), cytoplasmic + 25 tRNA(Asp), cytoplasmic + 12 s_1583 + 32 s_1591 + KLMA 70284 peptide in the cytoplasm. r_KLMA_70284_peptide_translation, no gene assigned.
- 1199 ATP + 2398 H2O + 1199 GTP + 36 Val-tRNA(Val) + 42 Ile-tRNA(Ile) + 39 Leu-tRNA(Leu) + 9 Trp-tRNA(Trp) + 6 Met-tRNA(Met) + 7 Cys-tRNA(Cys) + 6 His-tRNA(His) + 18 Tyr-tRNA(Tyr) + 41 Ala-tRNA(Ala) + 31 Asn-tRNA(Asn) + 21 Gln-tRNA(Gln) + 39 Gly-tRNA(Gly) + 52 Lys-tRNA(Lys) + 20 Phe-tRNA(Phe) + 19 Pro-tRNA(Pro) + 48 Ser-tRNA(Ser) + 31 Thr-tRNA(Thr) + 43 Asp-tRNA(Asp) + 35 s_0428 + 56 s_0748 -> 2398 H+ + 1199 ADP + 2398 phosphate + 1199 GDP + 36 tRNA(Val), cytoplasmic + 42 tRNA(Ile), cytoplasmic + 39 tRNA(Leu), cytoplasmic + 9 tRNA(Trp), cytoplasmic + 6 tRNA(Met), cytoplasmic + 7 tRNA(Cys), cytoplasmic + 6 tRNA(His), cytoplasmic + 18 tRNA(Tyr), cytoplasmic + 41 tRNA(Ala), cytoplasmic + 31 tRNA(Asn), cytoplasmic + 21 tRNA(Gln), cytoplasmic + 39 tRNA(Gly), cytoplasmic + 52 tRNA(Lys), cytoplasmic + 20 tRNA(Phe), cytoplasmic + 19 tRNA(Pro), cytoplasmic + 48 tRNA(Ser), cytoplasmic + 31 tRNA(Thr), cytoplasmic + 43 tRNA(Asp), cytoplasmic + 35 s_1583 + 56 s_1591 + KLMA 70290 peptide in the cytoplasm. r_KLMA_70290_peptide_translation, no gene assigned.
- 293 ATP + 586 H2O + 293 GTP + 13 Val-tRNA(Val) + 6 Ile-tRNA(Ile) + 12 Leu-tRNA(Leu) + 2 Trp-tRNA(Trp) + 2 Met-tRNA(Met) + 2 Cys-tRNA(Cys) + 2 His-tRNA(His) + Tyr-tRNA(Tyr) + 9 Ala-tRNA(Ala) + 8 Asn-tRNA(Asn) + 2 Gln-tRNA(Gln) + 16 Gly-tRNA(Gly) + 22 Lys-tRNA(Lys) + 6 Phe-tRNA(Phe) + 6 Pro-tRNA(Pro) + 10 Ser-tRNA(Ser) + 4 Thr-tRNA(Thr) + 4 Asp-tRNA(Asp) + 12 s_0428 + 7 s_0748 -> 586 H+ + 293 ADP + 586 phosphate + 293 GDP + 13 tRNA(Val), cytoplasmic + 6 tRNA(Ile), cytoplasmic + 12 tRNA(Leu), cytoplasmic + 2 tRNA(Trp), cytoplasmic + 2 tRNA(Met), cytoplasmic + 2 tRNA(Cys), cytoplasmic + 2 tRNA(His), cytoplasmic + tRNA(Tyr), cytoplasmic + 9 tRNA(Ala), cytoplasmic + 8 tRNA(Asn), cytoplasmic + 2 tRNA(Gln), cytoplasmic + 16 tRNA(Gly), cytoplasmic + 22 tRNA(Lys), cytoplasmic + 6 tRNA(Phe), cytoplasmic + 6 tRNA(Pro), cytoplasmic + 10 tRNA(Ser), cytoplasmic + 4 tRNA(Thr), cytoplasmic + 4 tRNA(Asp), cytoplasmic + 12 s_1583 + 7 s_1591 + KLMA 70297 peptide in the cytoplasm. r_KLMA_70297_peptide_translation, no gene assigned.
- 393 ATP + 786 H2O + 393 GTP + 16 Val-tRNA(Val) + 11 Ile-tRNA(Ile) + 24 Leu-tRNA(Leu) + 5 Met-tRNA(Met) + Cys-tRNA(Cys) + 3 His-tRNA(His) + 11 Tyr-tRNA(Tyr) + 13 Ala-tRNA(Ala) + 3 Asn-tRNA(Asn) + 9 Gln-tRNA(Gln) + 12 Gly-tRNA(Gly) + 15 Lys-tRNA(Lys) + 8 Phe-tRNA(Phe) + 6 Pro-tRNA(Pro) + 12 Ser-tRNA(Ser) + 10 Thr-tRNA(Thr) + 15 Asp-tRNA(Asp) + 11 s_0428 + 11 s_0748 -> 786 H+ + 393 ADP + 786 phosphate + 393 GDP + 16 tRNA(Val), cytoplasmic + 11 tRNA(Ile), cytoplasmic + 24 tRNA(Leu), cytoplasmic + 5 tRNA(Met), cytoplasmic + tRNA(Cys), cytoplasmic + 3 tRNA(His), cytoplasmic + 11 tRNA(Tyr), cytoplasmic + 13 tRNA(Ala), cytoplasmic + 3 tRNA(Asn), cytoplasmic + 9 tRNA(Gln), cytoplasmic + 12 tRNA(Gly), cytoplasmic + 15 tRNA(Lys), cytoplasmic + 8 tRNA(Phe), cytoplasmic + 6 tRNA(Pro), cytoplasmic + 12 tRNA(Ser), cytoplasmic + 10 tRNA(Thr), cytoplasmic + 15 tRNA(Asp), cytoplasmic + 11 s_1583 + 11 s_1591 + KLMA 70315 peptide in the cytoplasm. r_KLMA_70315_peptide_translation, no gene assigned.
- 511 ATP + 1022 H2O + 511 GTP + 23 Val-tRNA(Val) + 16 Ile-tRNA(Ile) + 20 Leu-tRNA(Leu) + Trp-tRNA(Trp) + 2 Met-tRNA(Met) + 5 Cys-tRNA(Cys) + 3 His-tRNA(His) + 9 Tyr-tRNA(Tyr) + 15 Ala-tRNA(Ala) + 8 Asn-tRNA(Asn) + 16 Gln-tRNA(Gln) + 15 Gly-tRNA(Gly) + 19 Lys-tRNA(Lys) + 6 Phe-tRNA(Phe) + 11 Pro-tRNA(Pro) + 19 Ser-tRNA(Ser) + 15 Thr-tRNA(Thr) + 15 Asp-tRNA(Asp) + 16 s_0428 + 21 s_0748 -> 1022 H+ + 511 ADP + 1022 phosphate + 511 GDP + 23 tRNA(Val), cytoplasmic + 16 tRNA(Ile), cytoplasmic + 20 tRNA(Leu), cytoplasmic + tRNA(Trp), cytoplasmic + 2 tRNA(Met), cytoplasmic + 5 tRNA(Cys), cytoplasmic + 3 tRNA(His), cytoplasmic + 9 tRNA(Tyr), cytoplasmic + 15 tRNA(Ala), cytoplasmic + 8 tRNA(Asn), cytoplasmic + 16 tRNA(Gln), cytoplasmic + 15 tRNA(Gly), cytoplasmic + 19 tRNA(Lys), cytoplasmic + 6 tRNA(Phe), cytoplasmic + 11 tRNA(Pro), cytoplasmic + 19 tRNA(Ser), cytoplasmic + 15 tRNA(Thr), cytoplasmic + 15 tRNA(Asp), cytoplasmic + 16 s_1583 + 21 s_1591 + KLMA 70322 peptide in the cytoplasm. r_KLMA_70322_peptide_translation, no gene assigned.
- 389 ATP + 778 H2O + 389 GTP + 11 Val-tRNA(Val) + 9 Ile-tRNA(Ile) + 15 Leu-tRNA(Leu) + 2 Trp-tRNA(Trp) + 5 Met-tRNA(Met) + 6 His-tRNA(His) + 4 Tyr-tRNA(Tyr) + 27 Ala-tRNA(Ala) + 7 Asn-tRNA(Asn) + 6 Gln-tRNA(Gln) + 9 Gly-tRNA(Gly) + 24 Lys-tRNA(Lys) + Phe-tRNA(Phe) + 4 Pro-tRNA(Pro) + 9 Ser-tRNA(Ser) + 6 Thr-tRNA(Thr) + 6 Asp-tRNA(Asp) + 30 s_0428 + 13 s_0748 -> 778 H+ + 389 ADP + 778 phosphate + 389 GDP + 11 tRNA(Val), cytoplasmic + 9 tRNA(Ile), cytoplasmic + 15 tRNA(Leu), cytoplasmic + 2 tRNA(Trp), cytoplasmic + 5 tRNA(Met), cytoplasmic + 6 tRNA(His), cytoplasmic + 4 tRNA(Tyr), cytoplasmic + 27 tRNA(Ala), cytoplasmic + 7 tRNA(Asn), cytoplasmic + 6 tRNA(Gln), cytoplasmic + 9 tRNA(Gly), cytoplasmic + 24 tRNA(Lys), cytoplasmic + tRNA(Phe), cytoplasmic + 4 tRNA(Pro), cytoplasmic + 9 tRNA(Ser), cytoplasmic + 6 tRNA(Thr), cytoplasmic + 6 tRNA(Asp), cytoplasmic + 30 s_1583 + 13 s_1591 + KLMA 70358 peptide in the cytoplasm. r_KLMA_70358_peptide_translation, no gene assigned.
- 2025 ATP + 4050 H2O + 2025 GTP + 46 Val-tRNA(Val) + 43 Ile-tRNA(Ile) + 107 Leu-tRNA(Leu) + 5 Trp-tRNA(Trp) + 14 Met-tRNA(Met) + 2 Cys-tRNA(Cys) + 16 His-tRNA(His) + 30 Tyr-tRNA(Tyr) + 61 Ala-tRNA(Ala) + 52 Asn-tRNA(Asn) + 39 Gln-tRNA(Gln) + 39 Gly-tRNA(Gly) + 109 Lys-tRNA(Lys) + 44 Phe-tRNA(Phe) + 33 Pro-tRNA(Pro) + 80 Ser-tRNA(Ser) + 43 Thr-tRNA(Thr) + 100 Asp-tRNA(Asp) + 28 s_0428 + 121 s_0748 -> 4050 H+ + 2025 ADP + 4050 phosphate + 2025 GDP + 46 tRNA(Val), cytoplasmic + 43 tRNA(Ile), cytoplasmic + 107 tRNA(Leu), cytoplasmic + 5 tRNA(Trp), cytoplasmic + 14 tRNA(Met), cytoplasmic + 2 tRNA(Cys), cytoplasmic + 16 tRNA(His), cytoplasmic + 30 tRNA(Tyr), cytoplasmic + 61 tRNA(Ala), cytoplasmic + 52 tRNA(Asn), cytoplasmic + 39 tRNA(Gln), cytoplasmic + 39 tRNA(Gly), cytoplasmic + 109 tRNA(Lys), cytoplasmic + 44 tRNA(Phe), cytoplasmic + 33 tRNA(Pro), cytoplasmic + 80 tRNA(Ser), cytoplasmic + 43 tRNA(Thr), cytoplasmic + 100 tRNA(Asp), cytoplasmic + 28 s_1583 + 121 s_1591 + KLMA 70362 peptide in the cytoplasm. r_KLMA_70362_peptide_translation, no gene assigned.
- 299 ATP + 598 H2O + 299 GTP + 5 Val-tRNA(Val) + 12 Ile-tRNA(Ile) + 13 Leu-tRNA(Leu) + 3 Trp-tRNA(Trp) + 3 Met-tRNA(Met) + 3 Cys-tRNA(Cys) + 4 His-tRNA(His) + 7 Tyr-tRNA(Tyr) + 10 Ala-tRNA(Ala) + 6 Asn-tRNA(Asn) + 2 Gln-tRNA(Gln) + 7 Gly-tRNA(Gly) + 12 Lys-tRNA(Lys) + 5 Phe-tRNA(Phe) + 15 Pro-tRNA(Pro) + 13 Ser-tRNA(Ser) + 10 Thr-tRNA(Thr) + 12 Asp-tRNA(Asp) + 3 s_0428 + 4 s_0748 -> 598 H+ + 299 ADP + 598 phosphate + 299 GDP + 5 tRNA(Val), cytoplasmic + 12 tRNA(Ile), cytoplasmic + 13 tRNA(Leu), cytoplasmic + 3 tRNA(Trp), cytoplasmic + 3 tRNA(Met), cytoplasmic + 3 tRNA(Cys), cytoplasmic + 4 tRNA(His), cytoplasmic + 7 tRNA(Tyr), cytoplasmic + 10 tRNA(Ala), cytoplasmic + 6 tRNA(Asn), cytoplasmic + 2 tRNA(Gln), cytoplasmic + 7 tRNA(Gly), cytoplasmic + 12 tRNA(Lys), cytoplasmic + 5 tRNA(Phe), cytoplasmic + 15 tRNA(Pro), cytoplasmic + 13 tRNA(Ser), cytoplasmic + 10 tRNA(Thr), cytoplasmic + 12 tRNA(Asp), cytoplasmic + 3 s_1583 + 4 s_1591 + KLMA 70365 peptide in the cytoplasm. r_KLMA_70365_peptide_translation, no gene assigned.
- 779 ATP + 1558 H2O + 779 GTP + 20 Val-tRNA(Val) + 23 Ile-tRNA(Ile) + 42 Leu-tRNA(Leu) + 4 Trp-tRNA(Trp) + 7 Met-tRNA(Met) + 6 Cys-tRNA(Cys) + 7 His-tRNA(His) + 14 Tyr-tRNA(Tyr) + 23 Ala-tRNA(Ala) + 22 Asn-tRNA(Asn) + 12 Gln-tRNA(Gln) + 17 Gly-tRNA(Gly) + 34 Lys-tRNA(Lys) + 21 Phe-tRNA(Phe) + 10 Pro-tRNA(Pro) + 29 Ser-tRNA(Ser) + 25 Thr-tRNA(Thr) + 25 Asp-tRNA(Asp) + 20 s_0428 + 28 s_0748 -> 1558 H+ + 779 ADP + 1558 phosphate + 779 GDP + 20 tRNA(Val), cytoplasmic + 23 tRNA(Ile), cytoplasmic + 42 tRNA(Leu), cytoplasmic + 4 tRNA(Trp), cytoplasmic + 7 tRNA(Met), cytoplasmic + 6 tRNA(Cys), cytoplasmic + 7 tRNA(His), cytoplasmic + 14 tRNA(Tyr), cytoplasmic + 23 tRNA(Ala), cytoplasmic + 22 tRNA(Asn), cytoplasmic + 12 tRNA(Gln), cytoplasmic + 17 tRNA(Gly), cytoplasmic + 34 tRNA(Lys), cytoplasmic + 21 tRNA(Phe), cytoplasmic + 10 tRNA(Pro), cytoplasmic + 29 tRNA(Ser), cytoplasmic + 25 tRNA(Thr), cytoplasmic + 25 tRNA(Asp), cytoplasmic + 20 s_1583 + 28 s_1591 + KLMA 70380 peptide in the cytoplasm. r_KLMA_70380_peptide_translation, no gene assigned.
- 525 ATP + 1050 H2O + 525 GTP + 22 Val-tRNA(Val) + 14 Ile-tRNA(Ile) + 17 Leu-tRNA(Leu) + 3 Trp-tRNA(Trp) + 8 Met-tRNA(Met) + Cys-tRNA(Cys) + 7 His-tRNA(His) + 5 Tyr-tRNA(Tyr) + 16 Ala-tRNA(Ala) + 9 Asn-tRNA(Asn) + 12 Gln-tRNA(Gln) + 18 Gly-tRNA(Gly) + 38 Lys-tRNA(Lys) + 6 Phe-tRNA(Phe) + 12 Pro-tRNA(Pro) + 14 Ser-tRNA(Ser) + 14 Thr-tRNA(Thr) + 7 Asp-tRNA(Asp) + 18 s_0428 + 21 s_0748 -> 1050 H+ + 525 ADP + 1050 phosphate + 525 GDP + 22 tRNA(Val), cytoplasmic + 14 tRNA(Ile), cytoplasmic + 17 tRNA(Leu), cytoplasmic + 3 tRNA(Trp), cytoplasmic + 8 tRNA(Met), cytoplasmic + tRNA(Cys), cytoplasmic + 7 tRNA(His), cytoplasmic + 5 tRNA(Tyr), cytoplasmic + 16 tRNA(Ala), cytoplasmic + 9 tRNA(Asn), cytoplasmic + 12 tRNA(Gln), cytoplasmic + 18 tRNA(Gly), cytoplasmic + 38 tRNA(Lys), cytoplasmic + 6 tRNA(Phe), cytoplasmic + 12 tRNA(Pro), cytoplasmic + 14 tRNA(Ser), cytoplasmic + 14 tRNA(Thr), cytoplasmic + 7 tRNA(Asp), cytoplasmic + 18 s_1583 + 21 s_1591 + KLMA 70414 peptide in the cytoplasm. r_KLMA_70414_peptide_translation, no gene assigned.
- 573 ATP + 1146 H2O + 573 GTP + 12 Val-tRNA(Val) + 9 Ile-tRNA(Ile) + 17 Leu-tRNA(Leu) + 2 Trp-tRNA(Trp) + 9 Met-tRNA(Met) + 4 His-tRNA(His) + 5 Tyr-tRNA(Tyr) + 26 Ala-tRNA(Ala) + 11 Asn-tRNA(Asn) + 11 Gln-tRNA(Gln) + 21 Gly-tRNA(Gly) + 29 Lys-tRNA(Lys) + 7 Phe-tRNA(Phe) + 8 Pro-tRNA(Pro) + 32 Ser-tRNA(Ser) + 10 Thr-tRNA(Thr) + 12 Asp-tRNA(Asp) + 24 s_0428 + 37 s_0748 -> 1146 H+ + 573 ADP + 1146 phosphate + 573 GDP + 12 tRNA(Val), cytoplasmic + 9 tRNA(Ile), cytoplasmic + 17 tRNA(Leu), cytoplasmic + 2 tRNA(Trp), cytoplasmic + 9 tRNA(Met), cytoplasmic + 4 tRNA(His), cytoplasmic + 5 tRNA(Tyr), cytoplasmic + 26 tRNA(Ala), cytoplasmic + 11 tRNA(Asn), cytoplasmic + 11 tRNA(Gln), cytoplasmic + 21 tRNA(Gly), cytoplasmic + 29 tRNA(Lys), cytoplasmic + 7 tRNA(Phe), cytoplasmic + 8 tRNA(Pro), cytoplasmic + 32 tRNA(Ser), cytoplasmic + 10 tRNA(Thr), cytoplasmic + 12 tRNA(Asp), cytoplasmic + 24 s_1583 + 37 s_1591 + KLMA 70415 peptide in the cytoplasm. r_KLMA_70415_peptide_translation, no gene assigned.
- 1355 ATP + 2710 H2O + 1355 GTP + 47 Val-tRNA(Val) + 38 Ile-tRNA(Ile) + 72 Leu-tRNA(Leu) + 7 Trp-tRNA(Trp) + 17 Met-tRNA(Met) + 9 Cys-tRNA(Cys) + 15 His-tRNA(His) + 22 Tyr-tRNA(Tyr) + 34 Ala-tRNA(Ala) + 33 Asn-tRNA(Asn) + 28 Gln-tRNA(Gln) + 25 Gly-tRNA(Gly) + 58 Lys-tRNA(Lys) + 34 Phe-tRNA(Phe) + 23 Pro-tRNA(Pro) + 53 Ser-tRNA(Ser) + 27 Thr-tRNA(Thr) + 42 Asp-tRNA(Asp) + 38 s_0428 + 55 s_0748 -> 2710 H+ + 1355 ADP + 2710 phosphate + 1355 GDP + 47 tRNA(Val), cytoplasmic + 38 tRNA(Ile), cytoplasmic + 72 tRNA(Leu), cytoplasmic + 7 tRNA(Trp), cytoplasmic + 17 tRNA(Met), cytoplasmic + 9 tRNA(Cys), cytoplasmic + 15 tRNA(His), cytoplasmic + 22 tRNA(Tyr), cytoplasmic + 34 tRNA(Ala), cytoplasmic + 33 tRNA(Asn), cytoplasmic + 28 tRNA(Gln), cytoplasmic + 25 tRNA(Gly), cytoplasmic + 58 tRNA(Lys), cytoplasmic + 34 tRNA(Phe), cytoplasmic + 23 tRNA(Pro), cytoplasmic + 53 tRNA(Ser), cytoplasmic + 27 tRNA(Thr), cytoplasmic + 42 tRNA(Asp), cytoplasmic + 38 s_1583 + 55 s_1591 + KLMA 70417 peptide in the cytoplasm. r_KLMA_70417_peptide_translation, no gene assigned.
- 991 ATP + 1982 H2O + 991 GTP + 28 Val-tRNA(Val) + 18 Ile-tRNA(Ile) + 34 Leu-tRNA(Leu) + 2 Trp-tRNA(Trp) + 12 Met-tRNA(Met) + 8 His-tRNA(His) + 14 Tyr-tRNA(Tyr) + 43 Ala-tRNA(Ala) + 19 Asn-tRNA(Asn) + 19 Gln-tRNA(Gln) + 23 Gly-tRNA(Gly) + 52 Lys-tRNA(Lys) + 19 Phe-tRNA(Phe) + 22 Pro-tRNA(Pro) + 35 Ser-tRNA(Ser) + 13 Thr-tRNA(Thr) + 54 Asp-tRNA(Asp) + 21 s_0428 + 59 s_0748 -> 1982 H+ + 991 ADP + 1982 phosphate + 991 GDP + 28 tRNA(Val), cytoplasmic + 18 tRNA(Ile), cytoplasmic + 34 tRNA(Leu), cytoplasmic + 2 tRNA(Trp), cytoplasmic + 12 tRNA(Met), cytoplasmic + 8 tRNA(His), cytoplasmic + 14 tRNA(Tyr), cytoplasmic + 43 tRNA(Ala), cytoplasmic + 19 tRNA(Asn), cytoplasmic + 19 tRNA(Gln), cytoplasmic + 23 tRNA(Gly), cytoplasmic + 52 tRNA(Lys), cytoplasmic + 19 tRNA(Phe), cytoplasmic + 22 tRNA(Pro), cytoplasmic + 35 tRNA(Ser), cytoplasmic + 13 tRNA(Thr), cytoplasmic + 54 tRNA(Asp), cytoplasmic + 21 s_1583 + 59 s_1591 + KLMA 70419 peptide in the cytoplasm. r_KLMA_70419_peptide_translation, no gene assigned.
- 945 ATP + 1890 H2O + 945 GTP + 33 Val-tRNA(Val) + 29 Ile-tRNA(Ile) + 34 Leu-tRNA(Leu) + 3 Trp-tRNA(Trp) + 12 Met-tRNA(Met) + 6 Cys-tRNA(Cys) + 2 His-tRNA(His) + 11 Tyr-tRNA(Tyr) + 38 Ala-tRNA(Ala) + 14 Asn-tRNA(Asn) + 13 Gln-tRNA(Gln) + 36 Gly-tRNA(Gly) + 38 Lys-tRNA(Lys) + 14 Phe-tRNA(Phe) + 29 Pro-tRNA(Pro) + 30 Ser-tRNA(Ser) + 24 Thr-tRNA(Thr) + 30 Asp-tRNA(Asp) + 32 s_0428 + 44 s_0748 -> 1890 H+ + 945 ADP + 1890 phosphate + 945 GDP + 33 tRNA(Val), cytoplasmic + 29 tRNA(Ile), cytoplasmic + 34 tRNA(Leu), cytoplasmic + 3 tRNA(Trp), cytoplasmic + 12 tRNA(Met), cytoplasmic + 6 tRNA(Cys), cytoplasmic + 2 tRNA(His), cytoplasmic + 11 tRNA(Tyr), cytoplasmic + 38 tRNA(Ala), cytoplasmic + 14 tRNA(Asn), cytoplasmic + 13 tRNA(Gln), cytoplasmic + 36 tRNA(Gly), cytoplasmic + 38 tRNA(Lys), cytoplasmic + 14 tRNA(Phe), cytoplasmic + 29 tRNA(Pro), cytoplasmic + 30 tRNA(Ser), cytoplasmic + 24 tRNA(Thr), cytoplasmic + 30 tRNA(Asp), cytoplasmic + 32 s_1583 + 44 s_1591 + KLMA 70422 peptide in the cytoplasm. r_KLMA_70422_peptide_translation, no gene assigned.
- 625 ATP + 1250 H2O + 625 GTP + 30 Val-tRNA(Val) + 14 Ile-tRNA(Ile) + 26 Leu-tRNA(Leu) + 3 Trp-tRNA(Trp) + 22 Met-tRNA(Met) + Cys-tRNA(Cys) + 10 His-tRNA(His) + 7 Tyr-tRNA(Tyr) + 18 Ala-tRNA(Ala) + 16 Asn-tRNA(Asn) + 18 Gln-tRNA(Gln) + 19 Gly-tRNA(Gly) + 21 Lys-tRNA(Lys) + 8 Phe-tRNA(Phe) + 9 Pro-tRNA(Pro) + 19 Ser-tRNA(Ser) + 15 Thr-tRNA(Thr) + 17 Asp-tRNA(Asp) + 15 s_0428 + 24 s_0748 -> 1250 H+ + 625 ADP + 1250 phosphate + 625 GDP + 30 tRNA(Val), cytoplasmic + 14 tRNA(Ile), cytoplasmic + 26 tRNA(Leu), cytoplasmic + 3 tRNA(Trp), cytoplasmic + 22 tRNA(Met), cytoplasmic + tRNA(Cys), cytoplasmic + 10 tRNA(His), cytoplasmic + 7 tRNA(Tyr), cytoplasmic + 18 tRNA(Ala), cytoplasmic + 16 tRNA(Asn), cytoplasmic + 18 tRNA(Gln), cytoplasmic + 19 tRNA(Gly), cytoplasmic + 21 tRNA(Lys), cytoplasmic + 8 tRNA(Phe), cytoplasmic + 9 tRNA(Pro), cytoplasmic + 19 tRNA(Ser), cytoplasmic + 15 tRNA(Thr), cytoplasmic + 17 tRNA(Asp), cytoplasmic + 15 s_1583 + 24 s_1591 + KLMA 70440 peptide in the cytoplasm. r_KLMA_70440_peptide_translation, no gene assigned.
- 417 ATP + 834 H2O + 417 GTP + 10 Val-tRNA(Val) + 11 Ile-tRNA(Ile) + 16 Leu-tRNA(Leu) + 2 Met-tRNA(Met) + 2 His-tRNA(His) + 2 Tyr-tRNA(Tyr) + 13 Ala-tRNA(Ala) + 9 Asn-tRNA(Asn) + 10 Gln-tRNA(Gln) + 9 Gly-tRNA(Gly) + 39 Lys-tRNA(Lys) + 4 Phe-tRNA(Phe) + 4 Pro-tRNA(Pro) + 15 Ser-tRNA(Ser) + 12 Thr-tRNA(Thr) + 9 Asp-tRNA(Asp) + 20 s_0428 + 21 s_0748 -> 834 H+ + 417 ADP + 834 phosphate + 417 GDP + 10 tRNA(Val), cytoplasmic + 11 tRNA(Ile), cytoplasmic + 16 tRNA(Leu), cytoplasmic + 2 tRNA(Met), cytoplasmic + 2 tRNA(His), cytoplasmic + 2 tRNA(Tyr), cytoplasmic + 13 tRNA(Ala), cytoplasmic + 9 tRNA(Asn), cytoplasmic + 10 tRNA(Gln), cytoplasmic + 9 tRNA(Gly), cytoplasmic + 39 tRNA(Lys), cytoplasmic + 4 tRNA(Phe), cytoplasmic + 4 tRNA(Pro), cytoplasmic + 15 tRNA(Ser), cytoplasmic + 12 tRNA(Thr), cytoplasmic + 9 tRNA(Asp), cytoplasmic + 20 s_1583 + 21 s_1591 + KLMA 70445 peptide in the cytoplasm. r_KLMA_70445_peptide_translation, no gene assigned.
- 1197 ATP + 2394 H2O + 1197 GTP + 35 Val-tRNA(Val) + 53 Ile-tRNA(Ile) + 56 Leu-tRNA(Leu) + 6 Trp-tRNA(Trp) + 13 Met-tRNA(Met) + 5 Cys-tRNA(Cys) + 9 His-tRNA(His) + 16 Tyr-tRNA(Tyr) + 32 Ala-tRNA(Ala) + 23 Asn-tRNA(Asn) + 24 Gln-tRNA(Gln) + 27 Gly-tRNA(Gly) + 55 Lys-tRNA(Lys) + 28 Phe-tRNA(Phe) + 26 Pro-tRNA(Pro) + 49 Ser-tRNA(Ser) + 35 Thr-tRNA(Thr) + 39 Asp-tRNA(Asp) + 31 s_0428 + 36 s_0748 -> 2394 H+ + 1197 ADP + 2394 phosphate + 1197 GDP + 35 tRNA(Val), cytoplasmic + 53 tRNA(Ile), cytoplasmic + 56 tRNA(Leu), cytoplasmic + 6 tRNA(Trp), cytoplasmic + 13 tRNA(Met), cytoplasmic + 5 tRNA(Cys), cytoplasmic + 9 tRNA(His), cytoplasmic + 16 tRNA(Tyr), cytoplasmic + 32 tRNA(Ala), cytoplasmic + 23 tRNA(Asn), cytoplasmic + 24 tRNA(Gln), cytoplasmic + 27 tRNA(Gly), cytoplasmic + 55 tRNA(Lys), cytoplasmic + 28 tRNA(Phe), cytoplasmic + 26 tRNA(Pro), cytoplasmic + 49 tRNA(Ser), cytoplasmic + 35 tRNA(Thr), cytoplasmic + 39 tRNA(Asp), cytoplasmic + 31 s_1583 + 36 s_1591 + KLMA 70449 peptide in the cytoplasm. r_KLMA_70449_peptide_translation, no gene assigned.
- 1113 ATP + 2226 H2O + 1113 GTP + 19 Val-tRNA(Val) + 34 Ile-tRNA(Ile) + 49 Leu-tRNA(Leu) + 12 Trp-tRNA(Trp) + 15 Met-tRNA(Met) + 3 Cys-tRNA(Cys) + 13 His-tRNA(His) + 28 Tyr-tRNA(Tyr) + 32 Ala-tRNA(Ala) + 22 Asn-tRNA(Asn) + 15 Gln-tRNA(Gln) + 48 Gly-tRNA(Gly) + 41 Lys-tRNA(Lys) + 29 Phe-tRNA(Phe) + 35 Pro-tRNA(Pro) + 25 Ser-tRNA(Ser) + 36 Thr-tRNA(Thr) + 39 Asp-tRNA(Asp) + 19 s_0428 + 42 s_0748 -> 2226 H+ + 1113 ADP + 2226 phosphate + 1113 GDP + 19 tRNA(Val), cytoplasmic + 34 tRNA(Ile), cytoplasmic + 49 tRNA(Leu), cytoplasmic + 12 tRNA(Trp), cytoplasmic + 15 tRNA(Met), cytoplasmic + 3 tRNA(Cys), cytoplasmic + 13 tRNA(His), cytoplasmic + 28 tRNA(Tyr), cytoplasmic + 32 tRNA(Ala), cytoplasmic + 22 tRNA(Asn), cytoplasmic + 15 tRNA(Gln), cytoplasmic + 48 tRNA(Gly), cytoplasmic + 41 tRNA(Lys), cytoplasmic + 29 tRNA(Phe), cytoplasmic + 35 tRNA(Pro), cytoplasmic + 25 tRNA(Ser), cytoplasmic + 36 tRNA(Thr), cytoplasmic + 39 tRNA(Asp), cytoplasmic + 19 s_1583 + 42 s_1591 + KLMA 80023 peptide in the cytoplasm. r_KLMA_80023_peptide_translation, no gene assigned.
- 567 ATP + 1134 H2O + 567 GTP + 20 Val-tRNA(Val) + 4 Ile-tRNA(Ile) + 16 Leu-tRNA(Leu) + 9 Met-tRNA(Met) + 4 Cys-tRNA(Cys) + 6 His-tRNA(His) + 8 Tyr-tRNA(Tyr) + 32 Ala-tRNA(Ala) + 17 Asn-tRNA(Asn) + 16 Gln-tRNA(Gln) + 14 Gly-tRNA(Gly) + 31 Lys-tRNA(Lys) + 5 Phe-tRNA(Phe) + 11 Pro-tRNA(Pro) + 22 Ser-tRNA(Ser) + 11 Thr-tRNA(Thr) + 11 Asp-tRNA(Asp) + 21 s_0428 + 25 s_0748 -> 1134 H+ + 567 ADP + 1134 phosphate + 567 GDP + 20 tRNA(Val), cytoplasmic + 4 tRNA(Ile), cytoplasmic + 16 tRNA(Leu), cytoplasmic + 9 tRNA(Met), cytoplasmic + 4 tRNA(Cys), cytoplasmic + 6 tRNA(His), cytoplasmic + 8 tRNA(Tyr), cytoplasmic + 32 tRNA(Ala), cytoplasmic + 17 tRNA(Asn), cytoplasmic + 16 tRNA(Gln), cytoplasmic + 14 tRNA(Gly), cytoplasmic + 31 tRNA(Lys), cytoplasmic + 5 tRNA(Phe), cytoplasmic + 11 tRNA(Pro), cytoplasmic + 22 tRNA(Ser), cytoplasmic + 11 tRNA(Thr), cytoplasmic + 11 tRNA(Asp), cytoplasmic + 21 s_1583 + 25 s_1591 + KLMA 80030 peptide in the cytoplasm. r_KLMA_80030_peptide_translation, no gene assigned.
- 407 ATP + 814 H2O + 407 GTP + 8 Val-tRNA(Val) + 6 Ile-tRNA(Ile) + 13 Leu-tRNA(Leu) + Trp-tRNA(Trp) + 10 Met-tRNA(Met) + 4 Cys-tRNA(Cys) + 3 His-tRNA(His) + 4 Tyr-tRNA(Tyr) + 18 Ala-tRNA(Ala) + 9 Asn-tRNA(Asn) + 7 Gln-tRNA(Gln) + 5 Gly-tRNA(Gly) + 23 Lys-tRNA(Lys) + 10 Phe-tRNA(Phe) + 5 Pro-tRNA(Pro) + 10 Ser-tRNA(Ser) + 5 Thr-tRNA(Thr) + 9 Asp-tRNA(Asp) + 26 s_0428 + 27 s_0748 -> 814 H+ + 407 ADP + 814 phosphate + 407 GDP + 8 tRNA(Val), cytoplasmic + 6 tRNA(Ile), cytoplasmic + 13 tRNA(Leu), cytoplasmic + tRNA(Trp), cytoplasmic + 10 tRNA(Met), cytoplasmic + 4 tRNA(Cys), cytoplasmic + 3 tRNA(His), cytoplasmic + 4 tRNA(Tyr), cytoplasmic + 18 tRNA(Ala), cytoplasmic + 9 tRNA(Asn), cytoplasmic + 7 tRNA(Gln), cytoplasmic + 5 tRNA(Gly), cytoplasmic + 23 tRNA(Lys), cytoplasmic + 10 tRNA(Phe), cytoplasmic + 5 tRNA(Pro), cytoplasmic + 10 tRNA(Ser), cytoplasmic + 5 tRNA(Thr), cytoplasmic + 9 tRNA(Asp), cytoplasmic + 26 s_1583 + 27 s_1591 + KLMA 80081 peptide in the cytoplasm. r_KLMA_80081_peptide_translation, no gene assigned.
- 385 ATP + 770 H2O + 385 GTP + 27 Val-tRNA(Val) + 18 Ile-tRNA(Ile) + 10 Leu-tRNA(Leu) + 2 Met-tRNA(Met) + Cys-tRNA(Cys) + 4 His-tRNA(His) + 6 Tyr-tRNA(Tyr) + 6 Ala-tRNA(Ala) + 12 Asn-tRNA(Asn) + 8 Gln-tRNA(Gln) + 12 Gly-tRNA(Gly) + 21 Lys-tRNA(Lys) + 6 Phe-tRNA(Phe) + 4 Pro-tRNA(Pro) + 9 Ser-tRNA(Ser) + 13 Thr-tRNA(Thr) + 10 Asp-tRNA(Asp) + 11 s_0428 + 12 s_0748 -> 770 H+ + 385 ADP + 770 phosphate + 385 GDP + 27 tRNA(Val), cytoplasmic + 18 tRNA(Ile), cytoplasmic + 10 tRNA(Leu), cytoplasmic + 2 tRNA(Met), cytoplasmic + tRNA(Cys), cytoplasmic + 4 tRNA(His), cytoplasmic + 6 tRNA(Tyr), cytoplasmic + 6 tRNA(Ala), cytoplasmic + 12 tRNA(Asn), cytoplasmic + 8 tRNA(Gln), cytoplasmic + 12 tRNA(Gly), cytoplasmic + 21 tRNA(Lys), cytoplasmic + 6 tRNA(Phe), cytoplasmic + 4 tRNA(Pro), cytoplasmic + 9 tRNA(Ser), cytoplasmic + 13 tRNA(Thr), cytoplasmic + 10 tRNA(Asp), cytoplasmic + 11 s_1583 + 12 s_1591 + KLMA 80096 peptide in the cytoplasm. r_KLMA_80096_peptide_translation, no gene assigned.
- 1411 ATP + 2822 H2O + 1411 GTP + 40 Val-tRNA(Val) + 44 Ile-tRNA(Ile) + 56 Leu-tRNA(Leu) + 2 Trp-tRNA(Trp) + 12 Met-tRNA(Met) + 5 Cys-tRNA(Cys) + 14 His-tRNA(His) + 31 Tyr-tRNA(Tyr) + 23 Ala-tRNA(Ala) + 33 Asn-tRNA(Asn) + 34 Gln-tRNA(Gln) + 36 Gly-tRNA(Gly) + 69 Lys-tRNA(Lys) + 36 Phe-tRNA(Phe) + 27 Pro-tRNA(Pro) + 51 Ser-tRNA(Ser) + 32 Thr-tRNA(Thr) + 50 Asp-tRNA(Asp) + 39 s_0428 + 71 s_0748 -> 2822 H+ + 1411 ADP + 2822 phosphate + 1411 GDP + 40 tRNA(Val), cytoplasmic + 44 tRNA(Ile), cytoplasmic + 56 tRNA(Leu), cytoplasmic + 2 tRNA(Trp), cytoplasmic + 12 tRNA(Met), cytoplasmic + 5 tRNA(Cys), cytoplasmic + 14 tRNA(His), cytoplasmic + 31 tRNA(Tyr), cytoplasmic + 23 tRNA(Ala), cytoplasmic + 33 tRNA(Asn), cytoplasmic + 34 tRNA(Gln), cytoplasmic + 36 tRNA(Gly), cytoplasmic + 69 tRNA(Lys), cytoplasmic + 36 tRNA(Phe), cytoplasmic + 27 tRNA(Pro), cytoplasmic + 51 tRNA(Ser), cytoplasmic + 32 tRNA(Thr), cytoplasmic + 50 tRNA(Asp), cytoplasmic + 39 s_1583 + 71 s_1591 + KLMA 80126 peptide in the cytoplasm. r_KLMA_80126_peptide_translation, no gene assigned.
- 1257 ATP + 2514 H2O + 1257 GTP + 35 Val-tRNA(Val) + 29 Ile-tRNA(Ile) + 51 Leu-tRNA(Leu) + Trp-tRNA(Trp) + 11 Met-tRNA(Met) + 7 Cys-tRNA(Cys) + 8 His-tRNA(His) + 14 Tyr-tRNA(Tyr) + 57 Ala-tRNA(Ala) + 23 Asn-tRNA(Asn) + 28 Gln-tRNA(Gln) + 31 Gly-tRNA(Gly) + 64 Lys-tRNA(Lys) + 26 Phe-tRNA(Phe) + 28 Pro-tRNA(Pro) + 34 Ser-tRNA(Ser) + 29 Thr-tRNA(Thr) + 51 Asp-tRNA(Asp) + 31 s_0428 + 70 s_0748 -> 2514 H+ + 1257 ADP + 2514 phosphate + 1257 GDP + 35 tRNA(Val), cytoplasmic + 29 tRNA(Ile), cytoplasmic + 51 tRNA(Leu), cytoplasmic + tRNA(Trp), cytoplasmic + 11 tRNA(Met), cytoplasmic + 7 tRNA(Cys), cytoplasmic + 8 tRNA(His), cytoplasmic + 14 tRNA(Tyr), cytoplasmic + 57 tRNA(Ala), cytoplasmic + 23 tRNA(Asn), cytoplasmic + 28 tRNA(Gln), cytoplasmic + 31 tRNA(Gly), cytoplasmic + 64 tRNA(Lys), cytoplasmic + 26 tRNA(Phe), cytoplasmic + 28 tRNA(Pro), cytoplasmic + 34 tRNA(Ser), cytoplasmic + 29 tRNA(Thr), cytoplasmic + 51 tRNA(Asp), cytoplasmic + 31 s_1583 + 70 s_1591 + KLMA 80170 peptide in the cytoplasm. r_KLMA_80170_peptide_translation, no gene assigned.
- 581 ATP + 1162 H2O + 581 GTP + 11 Val-tRNA(Val) + 10 Ile-tRNA(Ile) + 18 Leu-tRNA(Leu) + 5 Trp-tRNA(Trp) + 8 Met-tRNA(Met) + Cys-tRNA(Cys) + 4 His-tRNA(His) + 2 Tyr-tRNA(Tyr) + 17 Ala-tRNA(Ala) + 11 Asn-tRNA(Asn) + 7 Gln-tRNA(Gln) + 18 Gly-tRNA(Gly) + 68 Lys-tRNA(Lys) + 6 Phe-tRNA(Phe) + 4 Pro-tRNA(Pro) + 23 Ser-tRNA(Ser) + 15 Thr-tRNA(Thr) + 28 Asp-tRNA(Asp) + 13 s_0428 + 21 s_0748 -> 1162 H+ + 581 ADP + 1162 phosphate + 581 GDP + 11 tRNA(Val), cytoplasmic + 10 tRNA(Ile), cytoplasmic + 18 tRNA(Leu), cytoplasmic + 5 tRNA(Trp), cytoplasmic + 8 tRNA(Met), cytoplasmic + tRNA(Cys), cytoplasmic + 4 tRNA(His), cytoplasmic + 2 tRNA(Tyr), cytoplasmic + 17 tRNA(Ala), cytoplasmic + 11 tRNA(Asn), cytoplasmic + 7 tRNA(Gln), cytoplasmic + 18 tRNA(Gly), cytoplasmic + 68 tRNA(Lys), cytoplasmic + 6 tRNA(Phe), cytoplasmic + 4 tRNA(Pro), cytoplasmic + 23 tRNA(Ser), cytoplasmic + 15 tRNA(Thr), cytoplasmic + 28 tRNA(Asp), cytoplasmic + 13 s_1583 + 21 s_1591 + KLMA 80194 peptide in the cytoplasm. r_KLMA_80194_peptide_translation, no gene assigned.
- 379 ATP + 758 H2O + 379 GTP + 14 Val-tRNA(Val) + 15 Ile-tRNA(Ile) + 21 Leu-tRNA(Leu) + 2 Met-tRNA(Met) + 5 His-tRNA(His) + 3 Tyr-tRNA(Tyr) + 14 Ala-tRNA(Ala) + 6 Asn-tRNA(Asn) + 13 Gln-tRNA(Gln) + 6 Gly-tRNA(Gly) + 20 Lys-tRNA(Lys) + 8 Phe-tRNA(Phe) + 9 Pro-tRNA(Pro) + 11 Ser-tRNA(Ser) + 8 Thr-tRNA(Thr) + 8 Asp-tRNA(Asp) + 13 s_0428 + 13 s_0748 -> 758 H+ + 379 ADP + 758 phosphate + 379 GDP + 14 tRNA(Val), cytoplasmic + 15 tRNA(Ile), cytoplasmic + 21 tRNA(Leu), cytoplasmic + 2 tRNA(Met), cytoplasmic + 5 tRNA(His), cytoplasmic + 3 tRNA(Tyr), cytoplasmic + 14 tRNA(Ala), cytoplasmic + 6 tRNA(Asn), cytoplasmic + 13 tRNA(Gln), cytoplasmic + 6 tRNA(Gly), cytoplasmic + 20 tRNA(Lys), cytoplasmic + 8 tRNA(Phe), cytoplasmic + 9 tRNA(Pro), cytoplasmic + 11 tRNA(Ser), cytoplasmic + 8 tRNA(Thr), cytoplasmic + 8 tRNA(Asp), cytoplasmic + 13 s_1583 + 13 s_1591 + KLMA 80222 peptide in the cytoplasm. r_KLMA_80222_peptide_translation, no gene assigned.
- 1317 ATP + 2634 H2O + 1317 GTP + 37 Val-tRNA(Val) + 43 Ile-tRNA(Ile) + 74 Leu-tRNA(Leu) + 4 Trp-tRNA(Trp) + 8 Met-tRNA(Met) + 3 Cys-tRNA(Cys) + 16 His-tRNA(His) + 19 Tyr-tRNA(Tyr) + 48 Ala-tRNA(Ala) + 26 Asn-tRNA(Asn) + 26 Gln-tRNA(Gln) + 29 Gly-tRNA(Gly) + 67 Lys-tRNA(Lys) + 22 Phe-tRNA(Phe) + 16 Pro-tRNA(Pro) + 54 Ser-tRNA(Ser) + 25 Thr-tRNA(Thr) + 40 Asp-tRNA(Asp) + 31 s_0428 + 70 s_0748 -> 2634 H+ + 1317 ADP + 2634 phosphate + 1317 GDP + 37 tRNA(Val), cytoplasmic + 43 tRNA(Ile), cytoplasmic + 74 tRNA(Leu), cytoplasmic + 4 tRNA(Trp), cytoplasmic + 8 tRNA(Met), cytoplasmic + 3 tRNA(Cys), cytoplasmic + 16 tRNA(His), cytoplasmic + 19 tRNA(Tyr), cytoplasmic + 48 tRNA(Ala), cytoplasmic + 26 tRNA(Asn), cytoplasmic + 26 tRNA(Gln), cytoplasmic + 29 tRNA(Gly), cytoplasmic + 67 tRNA(Lys), cytoplasmic + 22 tRNA(Phe), cytoplasmic + 16 tRNA(Pro), cytoplasmic + 54 tRNA(Ser), cytoplasmic + 25 tRNA(Thr), cytoplasmic + 40 tRNA(Asp), cytoplasmic + 31 s_1583 + 70 s_1591 + KLMA 80272 peptide in the cytoplasm. r_KLMA_80272_peptide_translation, no gene assigned.
- 413 ATP + 826 H2O + 413 GTP + 15 Val-tRNA(Val) + 13 Ile-tRNA(Ile) + 21 Leu-tRNA(Leu) + Trp-tRNA(Trp) + 4 Met-tRNA(Met) + 4 Cys-tRNA(Cys) + 2 His-tRNA(His) + 8 Tyr-tRNA(Tyr) + 14 Ala-tRNA(Ala) + 7 Asn-tRNA(Asn) + 5 Gln-tRNA(Gln) + 19 Gly-tRNA(Gly) + 14 Lys-tRNA(Lys) + 12 Phe-tRNA(Phe) + 7 Pro-tRNA(Pro) + 16 Ser-tRNA(Ser) + 11 Thr-tRNA(Thr) + 14 Asp-tRNA(Asp) + 7 s_0428 + 12 s_0748 -> 826 H+ + 413 ADP + 826 phosphate + 413 GDP + 15 tRNA(Val), cytoplasmic + 13 tRNA(Ile), cytoplasmic + 21 tRNA(Leu), cytoplasmic + tRNA(Trp), cytoplasmic + 4 tRNA(Met), cytoplasmic + 4 tRNA(Cys), cytoplasmic + 2 tRNA(His), cytoplasmic + 8 tRNA(Tyr), cytoplasmic + 14 tRNA(Ala), cytoplasmic + 7 tRNA(Asn), cytoplasmic + 5 tRNA(Gln), cytoplasmic + 19 tRNA(Gly), cytoplasmic + 14 tRNA(Lys), cytoplasmic + 12 tRNA(Phe), cytoplasmic + 7 tRNA(Pro), cytoplasmic + 16 tRNA(Ser), cytoplasmic + 11 tRNA(Thr), cytoplasmic + 14 tRNA(Asp), cytoplasmic + 7 s_1583 + 12 s_1591 + KLMA 80354 peptide in the cytoplasm. r_KLMA_80354_peptide_translation, no gene assigned.
- 427 ATP + 854 H2O + 427 GTP + 8 Val-tRNA(Val) + 10 Ile-tRNA(Ile) + 10 Leu-tRNA(Leu) + 3 Trp-tRNA(Trp) + 3 Met-tRNA(Met) + Cys-tRNA(Cys) + 5 His-tRNA(His) + 6 Tyr-tRNA(Tyr) + 27 Ala-tRNA(Ala) + 11 Asn-tRNA(Asn) + 7 Gln-tRNA(Gln) + 17 Gly-tRNA(Gly) + 23 Lys-tRNA(Lys) + 7 Phe-tRNA(Phe) + 3 Pro-tRNA(Pro) + 13 Ser-tRNA(Ser) + 18 Thr-tRNA(Thr) + 3 Asp-tRNA(Asp) + 23 s_0428 + 15 s_0748 -> 854 H+ + 427 ADP + 854 phosphate + 427 GDP + 8 tRNA(Val), cytoplasmic + 10 tRNA(Ile), cytoplasmic + 10 tRNA(Leu), cytoplasmic + 3 tRNA(Trp), cytoplasmic + 3 tRNA(Met), cytoplasmic + tRNA(Cys), cytoplasmic + 5 tRNA(His), cytoplasmic + 6 tRNA(Tyr), cytoplasmic + 27 tRNA(Ala), cytoplasmic + 11 tRNA(Asn), cytoplasmic + 7 tRNA(Gln), cytoplasmic + 17 tRNA(Gly), cytoplasmic + 23 tRNA(Lys), cytoplasmic + 7 tRNA(Phe), cytoplasmic + 3 tRNA(Pro), cytoplasmic + 13 tRNA(Ser), cytoplasmic + 18 tRNA(Thr), cytoplasmic + 3 tRNA(Asp), cytoplasmic + 23 s_1583 + 15 s_1591 + KLMA 80365 peptide in the cytoplasm. r_KLMA_80365_peptide_translation, no gene assigned.
- 1279 ATP + 2558 H2O + 1279 GTP + 27 Val-tRNA(Val) + 29 Ile-tRNA(Ile) + 33 Leu-tRNA(Leu) + 2 Trp-tRNA(Trp) + 11 Met-tRNA(Met) + 3 Cys-tRNA(Cys) + 8 His-tRNA(His) + 17 Tyr-tRNA(Tyr) + 30 Ala-tRNA(Ala) + 23 Asn-tRNA(Asn) + 17 Gln-tRNA(Gln) + 17 Gly-tRNA(Gly) + 99 Lys-tRNA(Lys) + 25 Phe-tRNA(Phe) + 23 Pro-tRNA(Pro) + 61 Ser-tRNA(Ser) + 30 Thr-tRNA(Thr) + 74 Asp-tRNA(Asp) + 29 s_0428 + 81 s_0748 -> 2558 H+ + 1279 ADP + 2558 phosphate + 1279 GDP + 27 tRNA(Val), cytoplasmic + 29 tRNA(Ile), cytoplasmic + 33 tRNA(Leu), cytoplasmic + 2 tRNA(Trp), cytoplasmic + 11 tRNA(Met), cytoplasmic + 3 tRNA(Cys), cytoplasmic + 8 tRNA(His), cytoplasmic + 17 tRNA(Tyr), cytoplasmic + 30 tRNA(Ala), cytoplasmic + 23 tRNA(Asn), cytoplasmic + 17 tRNA(Gln), cytoplasmic + 17 tRNA(Gly), cytoplasmic + 99 tRNA(Lys), cytoplasmic + 25 tRNA(Phe), cytoplasmic + 23 tRNA(Pro), cytoplasmic + 61 tRNA(Ser), cytoplasmic + 30 tRNA(Thr), cytoplasmic + 74 tRNA(Asp), cytoplasmic + 29 s_1583 + 81 s_1591 + KLMA 80399 peptide in the cytoplasm. r_KLMA_80399_peptide_translation, no gene assigned.
- 867 ATP + 1734 H2O + 867 GTP + 29 Val-tRNA(Val) + 23 Ile-tRNA(Ile) + 47 Leu-tRNA(Leu) + Trp-tRNA(Trp) + 14 Met-tRNA(Met) + Cys-tRNA(Cys) + 3 His-tRNA(His) + 6 Tyr-tRNA(Tyr) + 38 Ala-tRNA(Ala) + 21 Asn-tRNA(Asn) + 23 Gln-tRNA(Gln) + 24 Gly-tRNA(Gly) + 34 Lys-tRNA(Lys) + 15 Phe-tRNA(Phe) + 15 Pro-tRNA(Pro) + 26 Ser-tRNA(Ser) + 21 Thr-tRNA(Thr) + 37 Asp-tRNA(Asp) + 21 s_0428 + 34 s_0748 -> 1734 H+ + 867 ADP + 1734 phosphate + 867 GDP + 29 tRNA(Val), cytoplasmic + 23 tRNA(Ile), cytoplasmic + 47 tRNA(Leu), cytoplasmic + tRNA(Trp), cytoplasmic + 14 tRNA(Met), cytoplasmic + tRNA(Cys), cytoplasmic + 3 tRNA(His), cytoplasmic + 6 tRNA(Tyr), cytoplasmic + 38 tRNA(Ala), cytoplasmic + 21 tRNA(Asn), cytoplasmic + 23 tRNA(Gln), cytoplasmic + 24 tRNA(Gly), cytoplasmic + 34 tRNA(Lys), cytoplasmic + 15 tRNA(Phe), cytoplasmic + 15 tRNA(Pro), cytoplasmic + 26 tRNA(Ser), cytoplasmic + 21 tRNA(Thr), cytoplasmic + 37 tRNA(Asp), cytoplasmic + 21 s_1583 + 34 s_1591 + KLMA 80401 peptide in the cytoplasm. r_KLMA_80401_peptide_translation, no gene assigned.